Nitrogen cycle - Campylobacter jejuni subsp. jejuni ICDCCJ07001
KEGG pathway cjn01310
Organism: Campylobacter jejuni subsp. jejuni ICDCCJ07001 (Prokaryotes > Bacteria > Campylobacterota > Campylobacter)
Derived from the reference map by orthology, which does not show that the pathway is active here.
Class: Pathway map

[Dissimilatory nitrate reduction, nitrate => ammonia (module M00530, complete in this genome)]
1) Nitrate => Nitrite. Nitrite + Acceptor + H2O <=> Nitrate + Reduced acceptor (R00798, EC 1.7.99.-). Catalysed by nitrate reductase (cytochrome): ICDCCJ07001_753; nitrate reductase (cytochrome), electron transfer subunit: ICDCCJ07001_756. Alternatively: 2 Ferrocytochrome + Nitrate <=> 2 Ferricytochrome + Nitrite + H2O (R03071, EC 1.9.6.1). Catalysed by nitrate reductase (cytochrome): ICDCCJ07001_753.
2) Nitrite => Ammonia. Ammonia + 2 H2O + 6 Ferricytochrome c <=> Nitrite + 6 Ferrocytochrome c + 6 H+ (R05712, EC 1.7.2.2). Catalysed by nitrite reductase (cytochrome c-552): ICDCCJ07001_1291; cytochrome c nitrite reductase small subunit: ICDCCJ07001_1293.

[Modules complete in this genome]
  Dissimilatory nitrate reduction, nitrate => ammonia (M00530)
